One subsystem of KBase model GCF_000021545.1, a genome-scale metabolic model of Sulfurihydrogenibium azorense Az-Fu1: 9 reactions and 6 genes.
The model file names no subsystems; reactions are grouped by the subsystem or pathway that their identifiers have in BiGG, VMH, KEGG or MetaCyc, so a group may be only a fragment of its pathway.

1. D-ribulose 5-phosphate formate-lyase (L-3,4-dihydroxybutan-2-one 4-phosphate-forming), EC 4.1.99.12
   D-Ribulose5-phosphate → Formate + H+ + 3-4-dihydroxy-2-butanone4-phosphate  (cytosol)
   Genes: SULAZ_RS03465

2. 5-amino-6-(D-ribitylamino)uracil butanedionetransferase, EC 2.5.1.78
   4--1-D-Ribitylamino-5-aminouracil + 3-4-dihydroxy-2-butanone4-phosphate ⇌ 2 H2O + Phosphate + H+ + 6-7-Dimethyl-8--1-D-ribityllumazine  (cytosol)
   Genes: SULAZ_RS00725

3. 6,7-Dimethyl-8-(1-D-ribityl)lumazine:6,7-dimethyl-8-(1-D-ribityl)lumazine 2,3-butanediyltransferase, EC 2.5.1.9
   H+ + 2 6-7-Dimethyl-8--1-D-ribityllumazine → Riboflavin + 4--1-D-Ribitylamino-5-aminouracil  (cytosol)
   Genes: SULAZ_RS07025

4. ATP:riboflavin 5'-phosphotransferase, EC 2.7.1.26
   ATP + Riboflavin ⇌ ADP + FMN + H+  (cytosol)
   Genes: SULAZ_RS00810

5. ATP:FMN adenylyltransferase, EC 2.7.7.2
   ATP + FMN → PPi + FAD  (cytosol)
   Genes: SULAZ_RS00810

6. GTP 7,8-8,9-dihydrolase (diphosphate-forming), EC 3.5.4.25
   3 H2O + GTP → PPi + Formate + 3 H+ + 2,5-Diamino-6-(5'-phosphoribosylamino)-4-pyrimidineone  (cytosol)
   Genes: SULAZ_RS03465

7. 2,5-Diamino-6-hydroxy-4-(5-phosphoribosylamino)-pyrimidine 2-aminohydrolase, EC 3.5.4.26
   H2O + H+ + 2,5-Diamino-6-(5'-phosphoribosylamino)-4-pyrimidineone → NH3 + 5-Amino-6--5-phosphoribosylaminouracil  (cytosol)
   Genes: SULAZ_RS00380 and SULAZ_RS05405

8. 5-amino-6-(5-phosphoribitylamino)uracil:NADP+ 1'-oxidoreductase, EC 1.1.1.193
   NADP + 5-Amino-6--5-phosphoribitylaminouracil ⇌ NADPH + H+ + 5-Amino-6--5-phosphoribosylaminouracil  (cytosol)
   Genes: SULAZ_RS00380 and SULAZ_RS05405

9. pyrimidine phosphatase, EC 3.1.3.-, 3.1.3.104
   H2O + 5-Amino-6--5-phosphoribitylaminouracil → Phosphate + 4--1-D-Ribitylamino-5-aminouracil  (cytosol)

Subsystem: Riboflavin metabolism